One subsystem of AGORA2 Escherichia coli KTE101, a genome-scale metabolic model of Escherichia coli KTE101, version 2.01: 9 reactions and 10 genes.

1. (S)-3-Hydroxybutanoyl-coa[c] 3-epimerase, EC 5.1.2.3
   (S)-3-hydroxybutanoyl-CoA(4-) <-> (R)-3-hydroxybutanoyl-CoA(4-)  (cytosol)
   Genes: (A1WM_RS09520 or A1WM_RS17010) or (A1WM_RS09520 or A1WM_RS17010)

2. Acetyl-CoA:acetoacetyl-CoA transferase, reversible, EC 2.8.3.8
   Acetoacetyl-CoA + Acetate <-> Acetoacetate + Acetyl-CoA  (cytosol)
   Genes: (A1WM_RS17785 or A1WM_RS20425) and (A1WM_RS20425 or A1WM_RS17790)

3. (R)-3-Hydroxybutanoate:NAD+ oxidoreductase, EC 1.1.1.30
   (R)-3-hydroxybutyrate + NAD+ <-> Acetoacetate + H+ + NADH  (cytosol)
   Genes: A1WM_RS15125

4. Acetyl-CoA:butyrate-CoA transferase, reversible, EC 2.8.3.8
   Acetate + Butanoyl-CoA <-> Acetyl-CoA + Butyrate  (cytosol)
   Genes: (A1WM_RS17785 or A1WM_RS20425) and (A1WM_RS20425 or A1WM_RS17790)

5. glutaryl-CoA dehydrogenase, EC 1.3.8.6
   FAD + glutaryl-CoA(5-) + H+ -> crotonoyl-CoA(4-) + CO2 + FADH2  (cytosol)

6. acyl-CoA dehydrogenase (butanoyl-CoA), EC 1.3.8.1
   crotonoyl-CoA(4-) + H+ + NADH <-> Butanoyl-CoA + NAD+  (cytosol)
   Genes: A1WM_RS05685

7. malate decarboxylating oxidoreductase (decarboxylating), EC 1.1.1.83
   D-Malate + NAD+ -> CO2 + NADH + Pyruvate  (cytosol)
   Genes: A1WM_RS19925 and A1WM_RS19925

8. succinate-semialdehyde dehydrogenase (NAD), reversible, EC 1.2.1.16, 1.2.1.24
   H2O + NAD+ + Succinic semialdehyde <-> 2 H+ + NADH + Succinate  (cytosol)
   Genes: A1WM_RS21205

9. succinate-semialdehyde dehydrogenase (NADP), reversible, EC 1.2.1.16
   H2O + NADP+ + Succinic semialdehyde <-> 2 H+ + NADPH + Succinate  (cytosol)
   Genes: A1WM_RS15495

Subsystem: Butanoate metabolism